One subsystem of Path2Models BMID000000142710, a genome-scale metabolic model of Candidatus Kinetoplastibacterium oncopeltii TCC290E: 4 reactions and 3 genes.
The model assigns no subsystems; reactions are grouped by the KEGG pathway of their KEGG reaction, so a group may be only a fragment of its pathway. Arrows are two-way because the pipeline did not curate directions.

reaction | equation | compartment | EC | gene rule | PMID
L-Phenylalanine:2-oxoglutarate aminotransferase | 2-oxoglutarate + L-phenylalanine <=> keto-phenylpyruvate + L-glutamate | intracellular | 2.6.1.1, 2.6.1.24, 2.6.1.42, 2.6.1.5, 2.6.1.57, 2.6.1.58, 2.6.1.60, 2.6.1.7, 2.6.1.9 | CONE_0466 or CONE_0226 or CONE_0671 | -
L-phenylalanine:NAD+ oxidoreductase (deaminating) | H2O + NAD(+) + L-phenylalanine <=> H(+) + NADH(2-) + NH4(+) + keto-phenylpyruvate | intracellular | 1.4.1.20, 1.4.1.9 | CONE_0226 or CONE_0466 or CONE_0671 | -
L-Phenylalanine:oxygen oxidoreductase (deaminating) | H2O + dioxygen + L-phenylalanine <=> NH4(+) + keto-phenylpyruvate + hydrogen peroxide | intracellular | 1.4.3.2 | CONE_0226 or CONE_0466 or CONE_0671 | -
L-phenylalanine:pyruvate aminotransferase | pyruvate + L-phenylalanine <=> keto-phenylpyruvate + L-alanine zwitterion | intracellular | 2.6.1.58 | CONE_0226 or CONE_0466 or CONE_0671 | -

Subsystem: Phenylalanine metabolism